Lysine degradation in Alistipes sp. cv1 (metagenomic species pangenome msp_0324)
Subsystem of Gut microbiome atlas model msp_0324, a genome-scale metabolic model of Alistipes sp. cv1 (metagenomic species pangenome msp_0324). It holds 3 reactions.
The model file names no subsystems; reactions are grouped by the subsystem or pathway that their identifiers have in BiGG, VMH, KEGG or MetaCyc, so a group may be only a fragment of its pathway.

1. Acetyl-CoA:N6-hydroxy-L-lysine 6-acetyltransferase (rxn02266), EC 2.3.1.102
   Acetyl-CoA + N6-Hydroxy-L-lysine ⇌ CoA + N6-Acetyl-N6-hydroxylysine  (cytosol)

2. 4-Trimethylammoniobutanal:NAD+ 1-oxidoreductase (rxn02350), EC 1.2.1.3, 1.2.1.47
   H2O + NAD + 4-Trimethylammoniobutanal → NADH + 2 H+ + gamma-butyrobetaine  (cytosol)

3. 5,10-Methylenetetrahydrofolate:glycine hydroxymethyltransferase (rxn02351), EC 2.1.2.1, 4.1.2.-
   Glycine + 4-Trimethylammoniobutanal ⇌ 3-Hydroxy-N6,N6,N6-trimethyl-L-lysine  (cytosol)